A KEGG organism pathway
Organism: Mycolicibacterium goodii (Prokaryotes > Bacteria > Actinomycetota > Mycolicibacterium) (part 10 of 10)
Derived from the reference map by orthology, which does not show that the pathway is active here.

Further reactions:
- Imidazole-4-acetaldehyde <=> Imidazole-4-acetate. Imidazole-4-acetaldehyde + NAD+ + H2O <=> Imidazole-4-acetate + NADH + H+ (R04065, EC 1.2.1.3). Catalysed by aldehyde dehydrogenase (NAD+): AFA91_03750, AFA91_08340, AFA91_08375, AFA91_08460, AFA91_09440, AFA91_09815, AFA91_11425, AFA91_16610, AFA91_19475, AFA91_19560, AFA91_19845, AFA91_22835.
- N-Methylhistamine <=> Methylimidazole acetaldehyde. N-Methylhistamine + H2O + Oxygen <=> Methylimidazole acetaldehyde + Ammonia + Hydrogen peroxide (R04674, EC 1.4.3.4). Catalysed by monoamine oxidase: AFA91_28880.
- Mannitol <=> D-Mannitol 1-phosphate. D-Mannitol 1-phosphate + H2O <=> Mannitol + Orthophosphate (R02167, EC 3.1.3.22). Catalysed by mannitol-1-/sugar-/sorbitol-6-phosphatase: AFA91_30385.
- Nicotinamide-beta-riboside <=> Nicotinamide. Nicotinamide-beta-riboside + Orthophosphate <=> Nicotinamide + alpha-D-Ribose 1-phosphate (R02294, EC 2.4.2.1). Catalysed by purine-nucleoside phosphorylase: AFA91_30415.
- Nicotinamide-beta-riboside <=> Nicotinamide D-ribonucleotide. Nicotinamide D-ribonucleotide + H2O <=> Nicotinamide-beta-riboside + Orthophosphate (R02323, EC 3.1.3.5). Catalysed by 5'-nucleotidase: AFA91_27240; 5'/3'-nucleotidase: AFA91_06035.
- Nicotinamide D-ribonucleotide <=> NAD+. NAD+ + H2O <=> AMP + Nicotinamide D-ribonucleotide (R00103, EC 3.6.1.22, 3.6.1.9). Catalysed by NAD+ diphosphatase: AFA91_29230; nucleoside triphosphate diphosphatase: AFA91_13605.
- Nicotinamide D-ribonucleotide <=> NAD+. ATP + Nicotinamide D-ribonucleotide <=> Diphosphate + NAD+ (R00137, EC 2.7.7.18). Catalysed by nicotinate-nucleotide adenylyltransferase: AFA91_17520.
- Nicotinamide D-ribonucleotide <=> Nicotinate D-ribonucleotide. Nicotinamide D-ribonucleotide + H2O <=> Nicotinate D-ribonucleotide + Ammonia (R02322, EC 3.5.1.42). Catalysed by nicotinamide-nucleotide amidase: AFA91_26015.
- Propane-1,2-diol <=> Propanal. Propane-1,2-diol <=> Propanal + H2O (R02376, EC 4.2.1.28). Catalysed by propanediol dehydratase large subunit: pduC (AFA91_31180); propanediol dehydratase medium subunit: AFA91_31175; propanediol dehydratase small subunit: AFA91_31185.
- L-Rhamnose <=> L-Rhamnulose (R02437, EC 5.3.1.14). Catalysed by L-rhamnose isomerase / sugar isomerase: AFA91_02670.
- L-Rhamnulose <=> L-Rhamnulose 1-phosphate. ATP + L-Rhamnulose <=> ADP + L-Rhamnulose 1-phosphate (R03014, EC 2.7.1.5). Catalysed by rhamnulokinase: AFA91_02660.
- Deoxycytidine <=> Deoxyuridine. Deoxycytidine + H2O <=> Deoxyuridine + Ammonia (R02485, EC 3.5.4.5). Catalysed by cytidine deaminase: AFA91_30590.
- Deoxyuridine <=> dUMP. dUMP + H2O <=> Deoxyuridine + Orthophosphate (R02102, EC 3.1.3.5). Catalysed by 5'-nucleotidase: AFA91_27240; 5'/3'-nucleotidase: AFA91_06035.
- Deoxyuridine <=> Uracil. Deoxyuridine + Orthophosphate <=> Uracil + 2-Deoxy-D-ribose 1-phosphate (R02484, EC 2.4.2.4, 2.4.2.1). Catalysed by thymidine phosphorylase: AFA91_30585; purine-nucleoside phosphorylase: AFA91_30415.
- beta-D-Fructose 6-phosphate <=> alpha-D-Glucose 6-phosphate. alpha-D-Glucose 6-phosphate <=> beta-D-Fructose 6-phosphate (R02740, EC 5.3.1.9). Catalysed by glucose-6-phosphate isomerase: AFA91_12970.
- 2-Deoxy-D-ribose 5-phosphate <=> D-Glyceraldehyde 3-phosphate. 2-Deoxy-D-ribose 5-phosphate <=> D-Glyceraldehyde 3-phosphate + Acetaldehyde (R01066, EC 4.1.2.4). Catalysed by deoxyribose-phosphate aldolase: AFA91_00660, AFA91_24355.
- 2-Deoxy-D-ribose 5-phosphate <=> Deoxyribose. 2-Deoxy-D-ribose 5-phosphate + ADP <=> Deoxyribose + ATP (R02750, EC 2.7.1.15). Catalysed by ribokinase: AFA91_17500.
- 3-Oxoacyl-[acyl-carrier protein] <=> (3R)-3-Hydroxyacyl-[acyl-carrier protein]. (3R)-3-Hydroxyacyl-[acyl-carrier protein] + NADP+ <=> 3-Oxoacyl-[acyl-carrier protein] + NADPH + H+ (R02767, EC 1.1.1.100). Catalysed by 3-oxoacyl-[acyl-carrier protein] reductase: AFA91_01460, AFA91_01800, AFA91_02120, AFA91_02965, AFA91_06305, AFA91_06435, AFA91_08130, fabG, AFA91_09445, AFA91_09675, AFA91_16365, AFA91_16435, AFA91_18315, AFA91_18355, AFA91_26225, AFA91_27520, AFA91_28250, AFA91_28905, AFA91_31665, AFA91_31670, AFA91_32730.
- UDP-N-acetylmuramoyl-L-alanine <=> UDP-N-acetylmuramoyl-L-alanyl-D-glutamate. ATP + UDP-N-acetylmuramoyl-L-alanine + D-Glutamate <=> ADP + Orthophosphate + UDP-N-acetylmuramoyl-L-alanyl-D-glutamate (R02783, EC 6.3.2.9). Catalysed by UDP-N-acetylmuramoylalanine--D-glutamate ligase: murD (AFA91_18955).
- UDP-N-acetylmuramoyl-L-alanyl-gamma-D-glutamyl-L-lysine <=> UDPMurNAc(oyl-L-Ala-D-gamma-Glu-L-Lys-D-Ala-D-Ala). ATP + UDP-N-acetylmuramoyl-L-alanyl-gamma-D-glutamyl-L-lysine + D-Alanyl-D-alanine <=> ADP + Orthophosphate + UDPMurNAc(oyl-L-Ala-D-gamma-Glu-L-Lys-D-Ala-D-Ala) (R04573, EC 6.3.2.10). Catalysed by UDP-N-acetylmuramoyl-tripeptide--D-alanyl-D-alanine ligase: AFA91_18945.
- UDPMurNAc(oyl-L-Ala-D-gamma-Glu-L-Lys-D-Ala-D-Ala) <=> MurAc(oyl-L-Ala-D-gamma-Glu-L-Lys-D-Ala-D-Ala)-diphospho-undecaprenol. UDPMurNAc(oyl-L-Ala-D-gamma-Glu-L-Lys-D-Ala-D-Ala) + di-trans,poly-cis-Undecaprenyl phosphate <=> UMP + MurAc(oyl-L-Ala-D-gamma-Glu-L-Lys-D-Ala-D-Ala)-diphospho-undecaprenol (R05629, EC 2.7.8.13). Catalysed by phospho-N-acetylmuramoyl-pentapeptide-transferase: AFA91_18950.
- MurAc(oyl-L-Ala-D-gamma-Glu-L-Lys-D-Ala-D-Ala)-diphospho-undecaprenol <=> Undecaprenyl-diphospho-N-acetylmuramoyl-(N-acetylglucosamine)-L-alanyl-gamma-D-glutamyl-L-lysyl-D-alanyl-D-alanine. MurAc(oyl-L-Ala-D-gamma-Glu-L-Lys-D-Ala-D-Ala)-diphospho-undecaprenol + UDP-N-acetyl-alpha-D-glucosamine <=> Undecaprenyl-diphospho-N-acetylmuramoyl-(N-acetylglucosamine)-L-alanyl-gamma-D-glutamyl-L-lysyl-D-alanyl-D-alanine + UDP (R05662, EC 2.4.1.227). Catalysed by UDP-N-acetylglucosamine--N-acetylmuramyl-(pentapeptide) pyrophosphoryl-undecaprenol N-acetylglucosamine transferase: AFA91_18965.
- Undecaprenyl-diphospho-N-acetylmuramoyl-(N-acetylglucosamine)-L-alanyl-gamma-D-glutamyl-L-lysyl-D-alanyl-D-alanine <=> Undecaprenyl-diphospho-N-acetylmuramoyl-(N-acetylglucosamine)-L-alanyl-D-isoglutaminyl-L-lysyl-D-alanyl-D-alanine. ATP + Undecaprenyl-diphospho-N-acetylmuramoyl-(N-acetylglucosamine)-L-alanyl-gamma-D-glutamyl-L-lysyl-D-alanyl-D-alanine + Ammonia <=> ADP + Orthophosphate + Undecaprenyl-diphospho-N-acetylmuramoyl-(N-acetylglucosamine)-L-alanyl-D-isoglutaminyl-L-lysyl-D-alanyl-D-alanine (R05030, EC 6.3.5.13). Catalysed by lipid II isoglutaminyl synthase (glutamine-hydrolysing): AFA91_03580; lipid II isoglutaminyl synthase (glutamine-hydrolysing): AFA91_03575.
- XTP <=> Xanthosine 5'-phosphate. XTP + H2O <=> Xanthosine 5'-phosphate + Diphosphate (R02720, EC 3.6.1.66). Catalysed by XTP/dITP diphosphohydrolase: AFA91_16000.
- 5-Hydroxyindoleacetaldehyde <=> Serotonin. Serotonin + H2O + Oxygen <=> 5-Hydroxyindoleacetaldehyde + Ammonia + Hydrogen peroxide (R02908, EC 1.4.3.4). Catalysed by monoamine oxidase: AFA91_28880.
- Pantetheine <=> Pantetheine 4'-phosphate. ATP + Pantetheine <=> ADP + Pantetheine 4'-phosphate (R02971, EC 2.7.1.33). Catalysed by type I pantothenate kinase: AFA91_14370; type III pantothenate kinase: AFA91_10300.
- UDP-N-acetylmuramoyl-L-alanine <=> UDP-N-acetylmuramate. ATP + UDP-N-acetylmuramate + L-Alanine <=> ADP + Orthophosphate + UDP-N-acetylmuramoyl-L-alanine (R03193, EC 6.3.2.8). Catalysed by UDP-N-acetylmuramate--alanine ligase: AFA91_18970.
- O-Acetyl-L-homoserine <=> L-Cystathionine. O-Acetyl-L-homoserine + L-Cysteine <=> L-Cystathionine + Acetate (R03217, EC 2.5.1.48). Catalysed by cystathionine gamma-synthase: AFA91_14300.
- 4-Trimethylammoniobutanal <=> 4-Trimethylammoniobutanoate. 4-Trimethylammoniobutanal + NAD+ + H2O <=> 4-Trimethylammoniobutanoate + NADH + H+ (R03283, EC 1.2.1.3). Catalysed by aldehyde dehydrogenase (NAD+): AFA91_03750, AFA91_08340, AFA91_08375, AFA91_08460, AFA91_09440, AFA91_09815, AFA91_11425, AFA91_16610, AFA91_19475, AFA91_19560, AFA91_19845, AFA91_22835.
- 2-Carboxy-2,5-dihydro-5-oxofuran-2-acetate <=> 3-Carboxy-cis,cis-muconate (R03307, EC 5.5.1.2). Catalysed by 3-carboxy-cis,cis-muconate cycloisomerase: AFA91_26650.
- 3-Carboxy-cis,cis-muconate <=> 3,4-Dihydroxybenzoate. 3,4-Dihydroxybenzoate + Oxygen <=> 3-Carboxy-cis,cis-muconate (R01631, EC 1.13.11.3). Catalysed by protocatechuate 3,4-dioxygenase, alpha subunit: AFA91_26655; protocatechuate 3,4-dioxygenase, beta subunit: AFA91_26660.
- 3-(2,3-Dihydroxyphenyl)propanoate <=> 2-Hydroxy-6-oxonona-2,4-diene-1,9-dioate. 3-(2,3-Dihydroxyphenyl)propanoate + Oxygen <=> 2-Hydroxy-6-oxonona-2,4-diene-1,9-dioate (R04376, EC 1.13.11.16). Catalysed by 2,3-dihydroxyphenylpropionate 1,2-dioxygenase: mhpB.
- 2-Carboxy-2,5-dihydro-5-oxofuran-2-acetate <=> 2-Oxo-2,3-dihydrofuran-5-acetate. 2-Carboxy-2,5-dihydro-5-oxofuran-2-acetate <=> 2-Oxo-2,3-dihydrofuran-5-acetate + CO2 (R03470, EC 4.1.1.44). Catalysed by 4-carboxymuconolactone decarboxylase: AFA91_03015, AFA91_10180, AFA91_11440, AFA91_16420, AFA91_17615, AFA91_19455, AFA91_19665, AFA91_22965, AFA91_26645.
- 3'-AMP <=> Adenosine. 3'-AMP + H2O <=> Adenosine + Orthophosphate (R01562, EC 3.1.3.6). Catalysed by 5'/3'-nucleotidase: AFA91_06035.
- 3'-UMP <=> Uridine. 3'-UMP + H2O <=> Uridine + Orthophosphate (R01877, EC 3.1.3.6). Catalysed by 5'/3'-nucleotidase: AFA91_06035.
- Cyanate <=> Carbamate. Cyanate + H+ + HCO3- <=> CO2 + Carbamate (R03546, EC 4.2.1.104). Catalysed by cyanate lyase: AFA91_13925.
- Carbamate <=> Carbamoyl phosphate. ATP + Carbamate <=> ADP + Carbamoyl phosphate (R01395, EC 6.3.5.5). Catalysed by carbamoyl-phosphate synthase large subunit: carB; carbamoyl-phosphate synthase small subunit: AFA91_24555.
- D-Allose 6-phosphate <=> D-Allulose 6-phosphate (R09030, EC 5.3.1.6). Catalysed by ribose 5-phosphate isomerase B: AFA91_05900, AFA91_17115, AFA91_23520, AFA91_26620.
- L-Selenocysteine <=> L-Alanine + Hydrogen selenide. L-Selenocysteine + Reduced acceptor <=> Hydrogen selenide + L-Alanine + Acceptor (R03599, EC 4.4.1.16). Catalysed by cysteine desulfurase / selenocysteine lyase: AFA91_24190.
- Hydrogen selenide <=> Selenophosphoric acid. ATP + Hydrogen selenide + H2O <=> AMP + Selenophosphoric acid + Orthophosphate (R03595, EC 2.7.9.3). Catalysed by selenide, water dikinase: AFA91_29645.
- Selenophosphoric acid <=> L-Selenocysteinyl-tRNA(Sec). L-Seryl-tRNA(Sec) + Selenophosphoric acid <=> L-Selenocysteinyl-tRNA(Sec) + Orthophosphate (R08219, EC 2.9.1.1). Catalysed by L-seryl-tRNA(Ser) seleniumtransferase: AFA91_29655.
- Aminoacetone <=> Methylglyoxal. Aminoacetone + H2O + Oxygen <=> Methylglyoxal + Ammonia + Hydrogen peroxide (R02529, EC 1.4.3.21, 1.4.3.4). Catalysed by monoamine oxidase: AFA91_28880; primary-amine oxidase: AFA91_12450, AFA91_20820, tynA.
- Phylloquinone <=> Phylloquinol. Phylloquinone + NADH + H+ <=> Phylloquinol + NAD+ (R03816, EC 1.6.5.2). Catalysed by NAD(P)H dehydrogenase (quinone): AFA91_06135, AFA91_08200, AFA91_12845; NAD(P)H dehydrogenase (quinone): AFA91_19210, AFA91_27655; NAD(P)H dehydrogenase (quinone): AFA91_02130, AFA91_13190.
- Glutaminyl-tRNA <=> L-Glutamyl-tRNA(Gln). Glutaminyl-tRNA + L-Glutamate + Orthophosphate + ADP <=> L-Glutamyl-tRNA(Gln) + L-Glutamine + ATP + H2O (R03905, EC 6.3.5.7). Catalysed by aspartyl-tRNA(Asn)/glutamyl-tRNA(Gln) amidotransferase subunit A: AFA91_02160, AFA91_15230, AFA91_24935, AFA91_27065, AFA91_27705; aspartyl-tRNA(Asn)/glutamyl-tRNA(Gln) amidotransferase subunit B: AFA91_27695; aspartyl-tRNA(Asn)/glutamyl-tRNA(Gln) amidotransferase subunit C: AFA91_27710.
- 3'-CMP <=> Cytidine. 3'-CMP + H2O <=> Cytidine + Orthophosphate (R02370, EC 3.1.3.6). Catalysed by 5'/3'-nucleotidase: AFA91_06035.
- 3-Hydroxyisovaleryl-CoA <=> 3-Methylcrotonyl-CoA. 3-Hydroxyisovaleryl-CoA <=> 3-Methylcrotonyl-CoA + H2O (R04137, EC 4.2.1.17). Catalysed by enoyl-CoA hydratase: AFA91_14245, AFA91_16970, AFA91_24165, AFA91_27895; 3-hydroxyacyl-CoA dehydrogenase / enoyl-CoA hydratase / 3-hydroxybutyryl-CoA epimerase: AFA91_12085.
- alpha-D-Galactosyl-(1->4)-beta-D-galactosyl-(1->4)-beta-D-glucosyl-(1<->1)-ceramide <=> Lactosylceramide. alpha-D-Galactosyl-(1->4)-beta-D-galactosyl-(1->4)-beta-D-glucosyl-(1<->1)-ceramide + H2O <=> D-Galactose + Lactosylceramide (R03618, EC 3.2.1.22). Catalysed by alpha-galactosidase: AFA91_09570.
- (2S,3S)-3-Hydroxy-2-methylbutanoyl-CoA <=> 2-Methylacetoacetyl-CoA. (2S,3S)-3-Hydroxy-2-methylbutanoyl-CoA + NAD+ <=> 2-Methylacetoacetyl-CoA + NADH + H+ (R04203, EC 1.1.1.35). Catalysed by 3-hydroxyacyl-CoA dehydrogenase / enoyl-CoA hydratase / 3-hydroxybutyryl-CoA epimerase: AFA91_12085.
- (2S,3S)-3-Hydroxy-2-methylbutanoyl-CoA <=> 2-Methylbut-2-enoyl-CoA. (2S,3S)-3-Hydroxy-2-methylbutanoyl-CoA <=> 2-Methylbut-2-enoyl-CoA + H2O (R04204, EC 4.2.1.17). Catalysed by enoyl-CoA hydratase: AFA91_14245, AFA91_16970, AFA91_24165, AFA91_27895; 3-hydroxyacyl-CoA dehydrogenase / enoyl-CoA hydratase / 3-hydroxybutyryl-CoA epimerase: AFA91_12085.
- 2-Methylbut-2-enoyl-CoA <=> (S)-2-Methylbutanoyl-CoA. (S)-2-Methylbutanoyl-CoA + Acceptor <=> 2-Methylbut-2-enoyl-CoA + Reduced acceptor (R03172, EC 1.3.8.5, 1.3.8.7). Catalysed by acyl-CoA dehydrogenase: AFA91_02255, AFA91_07410, AFA91_09830, AFA91_13255, AFA91_16430, AFA91_16450, AFA91_16480, AFA91_20045, AFA91_22805, AFA91_28680, AFA91_28725, AFA91_29205, AFA91_32720; short-chain 2-methylacyl-CoA dehydrogenase: AFA91_16940.
- (1E)-4-Oxobut-1-ene-1,2,4-tricarboxylate <=> (1E,3E)-4-Hydroxybuta-1,3-diene-1,2,4-tricarboxylate (R07839, EC 5.3.2.8). Catalysed by 4-oxalomesaconate tautomerase: AFA91_01480.
- 4-Carboxy-4-hydroxy-2-oxoadipate <=> (1E)-4-Oxobut-1-ene-1,2,4-tricarboxylate. 4-Carboxy-4-hydroxy-2-oxoadipate <=> (1E)-4-Oxobut-1-ene-1,2,4-tricarboxylate + H2O (R04478, EC 4.2.1.83). Catalysed by 4-oxalmesaconate hydratase: AFA91_26590; 4-oxalomesaconate hydratase: AFA91_01510.
- 3-(3-Hydroxyphenyl)propanoic acid <=> 3-(2,3-Dihydroxyphenyl)propanoate. 3-(3-Hydroxyphenyl)propanoic acid + Oxygen + NADH + H+ <=> 3-(2,3-Dihydroxyphenyl)propanoate + H2O + NAD+ (R06786, EC 1.14.13.127). Catalysed by 3-(3-hydroxy-phenyl)propionate hydroxylase: AFA91_16185.
- Phenylpropanoate <=> cis-3-(Carboxy-ethyl)-3,5-cyclo-hexadiene-1,2-diol. Phenylpropanoate + Oxygen + NADH + H+ <=> cis-3-(Carboxy-ethyl)-3,5-cyclo-hexadiene-1,2-diol + NAD+ (R06782, EC 1.14.12.19). Catalysed by 3-phenylpropionate/trans-cinnamate dioxygenase ferredoxin reductase component: AFA91_19865, AFA91_21905, AFA91_26610, AFA91_31600; 3-phenylpropionate/trans-cinnamate dioxygenase ferredoxin component: AFA91_31590.
- 5-Hydroxyindoleacetaldehyde <=> 5-Hydroxyindoleacetate. 5-Hydroxyindoleacetaldehyde + NAD+ + H2O <=> 5-Hydroxyindoleacetate + H+ + NADH (R04903, EC 1.2.1.3). Catalysed by aldehyde dehydrogenase (NAD+): AFA91_03750, AFA91_08340, AFA91_08375, AFA91_08460, AFA91_09440, AFA91_09815, AFA91_11425, AFA91_16610, AFA91_19475, AFA91_19560, AFA91_19845, AFA91_22835.
- 5-Hydroxykynurenamine <=> 4,6-Dihydroxyquinoline. 5-Hydroxykynurenamine + H2O + Oxygen <=> 4,6-Dihydroxyquinoline + Ammonia + Hydrogen peroxide + H2O (R04908, EC 1.4.3.4). Catalysed by monoamine oxidase: AFA91_28880.
- Se-Methyl-L-selenocysteine <=> Methaneselenol. Se-Methyl-L-selenocysteine + H2O <=> Pyruvate + Ammonia + Methaneselenol (R09366, EC 4.4.1.1). Catalysed by cystathionine gamma-lyase: AFA91_27560.
- L-Selenocysteine <=> L-Selenocystathionine. O-Phosphorylhomoserine + L-Selenocysteine <=> L-Selenocystathionine + Orthophosphate (R04944, EC 2.5.1.48). Catalysed by cystathionine gamma-synthase: AFA91_14300.
- Selenohomocysteine <=> L-Selenomethionine. Selenohomocysteine + 5-Methyltetrahydropteroyltri-L-glutamate <=> L-Selenomethionine + Tetrahydropteroyltri-L-glutamate (R09365, EC 2.1.1.13, 2.1.1.14). Catalysed by 5-methyltetrahydrofolate--homocysteine methyltransferase: AFA91_19170; 5-methyltetrahydropteroyltriglutamate--homocysteine methyltransferase: AFA91_09170.
- L-Selenomethionine <=> Methaneselenol. L-Selenomethionine + H2O <=> Methaneselenol + Ammonia + 2-Oxobutanoate (R04770, EC 4.4.1.1). Catalysed by cystathionine gamma-lyase: AFA91_27560.
- L-Selenomethionine <=> Selenomethionyl-tRNA(Met). ATP + L-Selenomethionine + tRNA(Met) <=> AMP + Diphosphate + Selenomethionyl-tRNA(Met) (R04773, EC 6.1.1.10). Catalysed by methionyl-tRNA synthetase: AFA91_13500.
- L-Selenocysteine <=> L-Selenocystathionine. O-Succinyl-L-homoserine + L-Selenocysteine <=> L-Selenocystathionine + Succinate (R04946, EC 2.5.1.48). Catalysed by cystathionine gamma-synthase: AFA91_14300.
- Guanosine 3'-phosphate <=> Guanosine. Guanosine 3'-phosphate + H2O <=> Guanosine + Orthophosphate (R02148, EC 3.1.3.6). Catalysed by 5'/3'-nucleotidase: AFA91_06035.
- Ethanol <=> Acetaldehyde. Ethanol + 2 Ferricytochrome c <=> 2 Ferrocytochrome c + Acetaldehyde + 2 H+ (R05198, EC 1.1.2.8). Catalysed by alcohol dehydrogenase (cytochrome c): AFA91_21320.
- trans-3-Chloroacrylic acid <=> trans-3-Chloroallyl aldehyde. trans-3-Chloroallyl aldehyde + H2O <=> trans-3-Chloroacrylic acid + 2 H+ (R05237, EC 1.2.1.3). Catalysed by aldehyde dehydrogenase (NAD+): AFA91_03750, AFA91_08340, AFA91_08375, AFA91_08460, AFA91_09440, AFA91_09815, AFA91_11425, AFA91_16610, AFA91_19475, AFA91_19560, AFA91_19845, AFA91_22835.
- trans-3-Chloroallyl aldehyde <=> trans-3-Chloro-2-propene-1-ol. trans-3-Chloro-2-propene-1-ol + NAD+ <=> trans-3-Chloroallyl aldehyde + NADH + H+ (R05233, EC 1.1.1.1). Catalysed by S-(hydroxymethyl)glutathione dehydrogenase / alcohol dehydrogenase: AFA91_07870, AFA91_11390; acetaldehyde dehydrogenase / alcohol dehydrogenase: AFA91_08165; alcohol dehydrogenase, propanol-preferring: AFA91_20480, AFA91_21805, AFA91_28830.
- trans-3-Chloro-2-propene-1-ol <=> trans-1,3-Dichloropropene. trans-1,3-Dichloropropene + H2O <=> trans-3-Chloro-2-propene-1-ol + Hydrochloric acid (R05367, EC 3.8.1.5). Catalysed by haloalkane dehalogenase: AFA91_03915, AFA91_12820.
- cis-3-Chloroacrylic acid <=> cis-3-Chloroallyl aldehyde. cis-3-Chloroallyl aldehyde + H2O <=> cis-3-Chloroacrylic acid + 2 H+ (R05238, EC 1.2.1.3). Catalysed by aldehyde dehydrogenase (NAD+): AFA91_03750, AFA91_08340, AFA91_08375, AFA91_08460, AFA91_09440, AFA91_09815, AFA91_11425, AFA91_16610, AFA91_19475, AFA91_19560, AFA91_19845, AFA91_22835.
- cis-3-Chloroallyl aldehyde <=> cis-3-Chloro-2-propene-1-ol. cis-3-Chloro-2-propene-1-ol + NAD+ <=> cis-3-Chloroallyl aldehyde + NADH + H+ (R05234, EC 1.1.1.1). Catalysed by S-(hydroxymethyl)glutathione dehydrogenase / alcohol dehydrogenase: AFA91_07870, AFA91_11390; acetaldehyde dehydrogenase / alcohol dehydrogenase: AFA91_08165; alcohol dehydrogenase, propanol-preferring: AFA91_20480, AFA91_21805, AFA91_28830.
- cis-3-Chloro-2-propene-1-ol <=> cis-1,3-Dichloropropene. cis-1,3-Dichloropropene + H2O <=> cis-3-Chloro-2-propene-1-ol + Hydrochloric acid (R05368, EC 3.8.1.5). Catalysed by haloalkane dehalogenase: AFA91_03915, AFA91_12820.
- Chloroacetic acid <=> Chloroacetaldehyde. Chloroacetaldehyde + NAD+ + H2O <=> Chloroacetic acid + NADH + H+ (R05286, EC 1.2.1.3). Catalysed by aldehyde dehydrogenase (NAD+): AFA91_03750, AFA91_08340, AFA91_08375, AFA91_08460, AFA91_09440, AFA91_09815, AFA91_11425, AFA91_16610, AFA91_19475, AFA91_19560, AFA91_19845, AFA91_22835.
- Chloroacetaldehyde <=> 2-Chloroethanol. 2-Chloroethanol + 2 Ferricytochrome c <=> Chloroacetaldehyde + 2 Ferrocytochrome c + 2 H+ (R05285, EC 1.1.2.8). Catalysed by alcohol dehydrogenase (cytochrome c): AFA91_21320.
- 2-Chloroethanol <=> 1,2-Dichloroethane. 1,2-Dichloroethane + H2O <=> 2-Chloroethanol + Hydrochloric acid (R05284, EC 3.8.1.5). Catalysed by haloalkane dehalogenase: AFA91_03915, AFA91_12820.
- Chloroacetic acid <=> Glycolate. Chloroacetic acid + H2O <=> Glycolate + Hydrochloric acid (R05287, EC 3.8.1.2, 3.8.1.3). Catalysed by 2-haloacid dehalogenase: AFA91_07480, AFA91_22525; haloacetate dehalogenase: AFA91_05575, AFA91_20315.
- Adipate semialdehyde <=> Adipate. Adipate semialdehyde + NADP+ + H2O <=> Adipate + NADPH + H+ (R05099, EC 1.2.1.4). Catalysed by NADP-dependent aldehyde dehydrogenase: AFA91_18385.
- Adipyl-CoA <=> 5-Carboxy-2-pentenoyl-CoA. Adipyl-CoA + FAD <=> 5-Carboxy-2-pentenoyl-CoA + FADH2 (R06943, EC 1.3.99.-). Catalysed by acyl-CoA dehydrogenase: AFA91_28255.
- 2-Chloromaleylacetate <=> 2-Maleylacetate. 2-Chloromaleylacetate + NADH <=> 2-Maleylacetate + NAD+ + Cl- (R05355, EC 1.3.1.32). Catalysed by maleylacetate reductase: AFA91_05595.
- cis-2-Chloro-4-carboxymethylenebut-2-en-1,4-olide <=> 2-Chloromaleylacetate. cis-2-Chloro-4-carboxymethylenebut-2-en-1,4-olide + H2O <=> 2-Chloromaleylacetate (R05511, EC 3.1.1.45). Catalysed by carboxymethylenebutenolidase: AFA91_01845, AFA91_26560, AFA91_27270.
- D-Galactarate <=> 5-Dehydro-4-deoxy-D-glucarate. D-Galactarate <=> 5-Dehydro-4-deoxy-D-glucarate + H2O (R05608, EC 4.2.1.42). Catalysed by L-talarate/galactarate dehydratase: AFA91_07525.
- Cobalt-precorrin 3 <=> Cobalt-precorrin 4. Cobalt-precorrin 3 + S-Adenosyl-L-methionine <=> Cobalt-precorrin 4 + S-Adenosyl-L-homocysteine (R05809, EC 2.1.1.131). Catalysed by precorrin-2 C20-methyltransferase / precorrin-3B C17-methyltransferase: AFA91_20120, AFA91_20695.
- L-Allothreonine <=> Glycine. L-Allothreonine <=> Glycine + Acetaldehyde (R06171, EC 4.1.2.48). Catalysed by threonine aldolase: AFA91_18175.
- (R,R)-Tartaric acid <=> 2-Hydroxy-3-oxosuccinate. (R,R)-Tartaric acid + NAD+ <=> 2-Hydroxy-3-oxosuccinate + NADH + H+ (R06180, EC 1.1.1.93). Catalysed by tartrate dehydrogenase/decarboxylase / D-malate dehydrogenase: AFA91_23450.
- 4-Fluoromuconolactone <=> 2-Maleylacetate. 4-Fluoromuconolactone + H2O <=> 2-Maleylacetate + Hydrofluoric acid (R08121, EC 3.1.1.45). Catalysed by carboxymethylenebutenolidase: AFA91_01845, AFA91_26560, AFA91_27270.
- 1D-chiro-Inositol <=> 1-Keto-D-chiro-inositol. 1D-chiro-Inositol + NAD+ <=> 1-Keto-D-chiro-inositol + NADH + H+ (R09951, EC 1.1.1.369). Catalysed by myo-inositol 2-dehydrogenase / D-chiro-inositol 1-dehydrogenase: AFA91_17215, AFA91_17305, AFA91_17665.
- Linamarin <=> Acetone cyanohydrin. Linamarin + H2O <=> Acetone cyanohydrin + beta-D-Glucose (R10040, EC 3.2.1.21). Catalysed by beta-glucosidase: AFA91_26795.
- Biotin sulfoxide <=> Biotin. Biotin sulfoxide + NADPH + H+ <=> Biotin + NADP+ + H2O (R10127, EC 1.-.-.-). Catalysed by biotin/methionine sulfoxide reductase: AFA91_25805.
- Propane <=> Propan-2-ol. Propane + NADH + H+ + Oxygen <=> Propan-2-ol + NAD+ + H2O (R10702, EC 1.14.13.227). Catalysed by propane 2-monooxygenase large subunit: AFA91_29120; propane 2-monooxygenase small subunit: AFA91_29110; propane monooxygenase reductase component: AFA91_29115; propane monooxygenase coupling protein: AFA91_29105.
- Propan-2-ol <=> Acetone. Propan-2-ol + NAD+ <=> Acetone + NADH + H+ (R10703, EC 1.1.1.-). Catalysed by NAD+-dependent secondary alcohol dehydrogenase Adh1: AFA91_12750, AFA91_13865, AFA91_29090.
- (S)-2-Aminobutanoate <=> 2-Oxobutanoate. (S)-2-Aminobutanoate + 2-Oxoglutarate <=> 2-Oxobutanoate + L-Glutamate (R10991, EC 2.6.1.42). Catalysed by branched-chain amino acid aminotransferase: AFA91_01550, AFA91_18715.
- (S)-2-Aminobutanoate <=> gamma-L-Glutamyl-L-2-aminobutyrate. ATP + L-Glutamate + (S)-2-Aminobutanoate <=> ADP + Orthophosphate + gamma-L-Glutamyl-L-2-aminobutyrate (R10993, EC 6.3.2.2). Catalysed by glutamate---cysteine ligase: AFA91_03460.
- Oxamate <=> Oxalate. Oxamate + H2O <=> Oxalate + Ammonia (R11617, EC 3.5.1.126). Catalysed by oxamate amidohydrolase: AFA91_30860.
- Triacylated phosphatidyl-myo-inositol tetramannoside <=> Triacylated phosphatidyl-myo-inositol pentamannoside. beta-D-Mannosylphosphodecaprenol + Triacylated phosphatidyl-myo-inositol tetramannoside <=> Decaprenol phosphate + Triacylated phosphatidyl-myo-inositol pentamannoside (R11997, EC 2.4.1.-). Catalysed by alpha-1,2-mannosyltransferase: AFA91_14835.
- Bilirubin <=> Biliverdin. Bilirubin + Oxidised coenzyme F420-(gamma-Glu)n <=> Biliverdin + Reduced coenzyme F420-(gamma-Glu)n (R12481, EC 1.3.98.-). Catalysed by F420H(2)-dependent biliverdin reductase: AFA91_20660.
- Daidzin <=> Daidzein. Daidzin + H2O <=> Daidzein + beta-D-Glucose (R13051, EC 3.2.1.21). Catalysed by beta-glucosidase: AFA91_26795.
- 2-Aminoethylphosphonate <=> Phosphonoacetaldehyde. 2-Aminoethylphosphonate + Oxygen + H2O <=> Phosphonoacetaldehyde + Ammonia + Hydrogen peroxide (R13389, EC 1.5.3.27). Catalysed by 2-(methylaminoethyl)phosphonate oxidase: AFA91_08220.
- 1,3,4,6-Tetrachloro-1,4-cyclohexadiene + H2O <=> 2,4,5-Trichloro-2,5-cyclohexadiene-1-ol + Hydrochloric acid (R05369, EC 3.8.1.5). Catalysed by haloalkane dehalogenase: AFA91_03915, AFA91_12820.
- 2,4,5-Trichloro-2,5-cyclohexadiene-1-ol + H2O <=> 2,5-Dichloro-2,5-cyclohexadiene-1,4-diol + Hydrochloric acid (R05370, EC 3.8.1.5). Catalysed by haloalkane dehalogenase: AFA91_03915, AFA91_12820.

Other genes on the map:
- AFA91_11385: steroid delta-isomerase [K01822; EC 5.3.3.1]
- AFA91_14335: steroid delta-isomerase [K01822; EC 5.3.3.1]
- AFA91_15800: ATP synthase F0F1 subunit A [K02108]
- AFA91_15810: ATP synthase F0F1 subunit B [K02109]
- AFA91_15815: ATP F0F1 synthase subunit delta [K02109, K02113]
- AFA91_15805: ATP F0F1 synthase subunit C [K02110]
- AFA91_15820: ATP synthase F0F1 subunit alpha [K02111; EC 7.1.2.2, 7.2.2.1]
- AFA91_15830: ATP F0F1 synthase subunit beta [K02112; EC 7.1.2.2, 7.2.2.1]
- AFA91_15835: ATP synthase F0F1 subunit epsilon [K02114]
- AFA91_15825: ATP synthase F0F1 subunit gamma [K02115]
- AFA91_27930: cytochrome C oxidase subunit 1 [K02274; EC 7.1.1.9]
- AFA91_18760: cytochrome C oxidase subunit II [K02275; EC 7.1.1.9]
- AFA91_18795: cytochrome B [K02276; EC 7.1.1.9]
- AFA91_09500: multidrug transporter [K02564; EC 3.5.99.6]
- AFA91_28550: glucosamine-6-phosphate deaminase [K02564; EC 3.5.99.6]
- AFA91_16125: (2Fe-2S)-binding protein [K02639]
- AFA91_18935: cell division protein FtsI [K03587; EC 3.4.16.4]
- AFA91_06025: pyridine nucleotide-disulfide oxidoreductase [K03885; EC 1.6.5.9]
- AFA91_13490: pyridine nucleotide-disulfide oxidoreductase [K03885; EC 1.6.5.9]
- AFA91_21775: NADH dehydrogenase [K03885; EC 1.6.5.9]
- AFA91_22510: NADH dehydrogenase [K03885; EC 1.6.5.9]
- AFA91_29060: pyridine nucleotide-disulfide oxidoreductase [K03885; EC 1.6.5.9]
- AFA91_18790: cytochrome C [K03889; EC 7.1.1.8]
- AFA91_18785: menaquinol-cytochrome C reductase [K03890; EC 7.1.1.8]
- AFA91_18780: menaquinol-cytochrome C reductase [K03891; EC 7.1.1.8]
- AFA91_07040: penicillin-binding protein [K05364]
- AFA91_27325: D-alanyl-D-alanine carboxypeptidase [K07258; EC 3.4.16.4]
- AFA91_27330: D-alanyl-D-alanine carboxypeptidase [K07258; EC 3.4.16.4]
- AFA91_30645: D-alanyl-D-alanine carboxypeptidase [K07258; EC 3.4.16.4]
- AFA91_10155: D-alanyl-D-alanine carboxypeptidase [K07259; EC 3.4.16.4, 3.4.21.-]
- AFA91_06360: peptidase M15 [K07260; EC 3.4.17.14]
- AFA91_29420: peptidase [K07260; EC 3.4.17.14]
- AFA91_06995: L-lysine 6-monooxygenase [K10531; EC 1.14.13.195, 1.14.13.196]
- AFA91_04280: arabinofuranosyltransferase [K13686; EC 2.4.2.46]
- AFA91_29485: stearoyl-CoA 9-desaturase [K22769; EC 1.14.19.-]
- AFA91_30295: fatty acid desaturase [K22769; EC 1.14.19.-]
- AFA91_32645: fatty acid desaturase [K22769; EC 1.14.19.-]
- AFA91_29490: stearoyl-CoA 9-desaturase [K22770]
- AFA91_30300: ferredoxin reductase [K22770]
- AFA91_18765: cytochrome C oxidase subunit IV [K27109; EC 7.1.1.9]
- AFA91_29790: LytR family transcriptional regulator [K27775]
- AFA91_15320: lactate dehydrogenase [K29125; EC 1.1.5.15]

The pathway described above: Metabolic pathways - Mycolicibacterium goodii
KEGG pathway mgo01100

Modules complete in this genome:
- Valine/isoleucine biosynthesis, pyruvate => valine / 2-oxobutanoate => isoleucine (M00019)
- Serine biosynthesis, glycerate-3P => serine (M00020)
- Shikimate pathway, phosphoenolpyruvate + erythrose-4P => chorismate (M00022)
- GABA (gamma-Aminobutyrate) shunt (M00027)
- Tetrahydrofolate biosynthesis, GTP => THF (M00126)
- C10-C20 isoprenoid biosynthesis, bacteria (M00364)
- C10-C20 isoprenoid biosynthesis, archaea (M00365)
- Histidine biosynthesis, PRPP => histidine (M00026)
- Ornithine biosynthesis, glutamate => ornithine (M00028)
- De novo purine biosynthesis, PRPP + glutamine => IMP (M00048)
- Adenine ribonucleotide biosynthesis, IMP => ADP,ATP (M00049)
- Guanine ribonucleotide biosynthesis, IMP => GDP,GTP (M00050)
- Pyrimidine ribonucleotide biosynthesis, UMP => UDP/UTP,CDP/CTP (M00052)
- Ectoine biosynthesis, aspartate => ectoine (M00033)
- Deoxyribonucleotide biosynthesis, ADP/GDP/CDP/UDP => dATP/dGTP/dCTP/dUTP (M00053)
- beta-Oxidation, acyl-CoA synthesis (M00086)
- Cysteine biosynthesis, homocysteine + serine => cysteine (M00338)
- NADH:quinone oxidoreductase, prokaryotes (M00144)
- Succinate dehydrogenase, prokaryotes (M00149)
- Citrate cycle, first carbon oxidation, oxaloacetate => 2-oxoglutarate (M00010)
- Citrate cycle, second carbon oxidation, 2-oxoglutarate => oxaloacetate (M00011)
- Glycolysis, core module involving three-carbon compounds (M00002)
- Gluconeogenesis, oxaloacetate => fructose-6P (M00003)
- Pentose phosphate pathway (Pentose phosphate cycle) (M00004)
- PRPP biosynthesis, ribose-5P => PRPP (M00005)
- Pentose phosphate pathway, oxidative phase, glucose-6P => ribulose-5P (M00006)
- Glycolysis (Embden-Meyerhof pathway), glucose => pyruvate (M00001)
- Pantothenate biosynthesis, valine/L-aspartate => pantothenate (M00119)
- Pentose phosphate pathway, non-oxidative phase, fructose-6P => ribose-5P (M00007)
- Entner-Doudoroff pathway, glucose-6P => glyceraldehyde-3P + pyruvate (M00008)
- Citrate cycle (TCA cycle, Krebs cycle) (M00009)
- Proline biosynthesis, glutamate => proline (M00015)
- Lysine biosynthesis, succinyl-DAP pathway, aspartate => lysine (M00016)
- Threonine biosynthesis, aspartate => homoserine => threonine (M00018)
- Coenzyme A biosynthesis, pantothenate => CoA (M00120)
- Cobalamin biosynthesis, cobyrinate a,c-diamide => cobalamin (M00122)
- Biotin biosynthesis, pimeloyl-ACP/CoA => biotin (M00123)
- C5 isoprenoid biosynthesis, non-mevalonate pathway (M00096)
- Lycopene biosynthesis, geranylgeranyl-PP => lycopene (M00097)
- Propanoyl-CoA metabolism, propanoyl-CoA => succinyl-CoA (M00741)
- Assimilatory sulfate reduction, sulfate => H2S (M00176)
- Trans-cinnamate degradation, trans-cinnamate => acetyl-CoA (M00545)
- Purine degradation, xanthine => urea (M00546)
- Cytochrome bc1 complex respiratory unit (M00151)
- Cytochrome c oxidase, prokaryotes (M00155)
- UDP-Glc biosynthesis, Glc => UDP-Glc (M00549)
- Galactonate degradation, De Ley-Doudoroff pathway, galactonate => glycerate-3P (M00552)
- Glycine cleavage system (M00621)
- Galactose degradation, Leloir pathway, galactose => alpha-D-glucose-1P (M00632)
- UDP-Gal biosynthesis, Gal => UDP-Gal (M00554)
- Dissimilatory nitrate reduction, nitrate => ammonia (M00530)
- Isoleucine biosynthesis, threonine => 2-oxobutanoate => isoleucine (M00570)
- F-type ATPase, prokaryotes and chloroplasts (M00157)
- Phosphate acetyltransferase-acetate kinase pathway, acetyl-CoA => acetate (M00579)
- Leucine biosynthesis, 2-oxoisovalerate => 2-oxoisocaproate (M00432)
- Fatty acid biosynthesis, initiation (M00082)
- Fatty acid biosynthesis, elongation (M00083)
- Pyruvate oxidation, pyruvate => acetyl-CoA (M00307)
- beta-Oxidation (M00087)
- Phosphatidylethanolamine (PE) biosynthesis, PA => PS => PE (M00093)
- Arginine biosynthesis, ornithine => arginine (M00844)
- Siroheme biosynthesis, glutamyl-tRNA => siroheme (M00846)
- Glycogen biosynthesis, glucose-1P => glycogen/starch (M00854)
- Lipoic acid biosynthesis, plants and bacteria, octanoyl-ACP => dihydrolipoyl-E2/H (M00881)
- Pyrimidine deoxyribonucleotide biosynthesis, UDP => dTTP (M00938)
- Proline degradation, proline => glutamate (M00970)
- Proline metabolism (M00972)
- Guanine ribonucleotide degradation, GMP => Urate (M00959)
- Heme biosynthesis, bacteria, glutamyl-tRNA => coproporphyrin III => heme (M00926)
- UDP-GlcNAc biosynthesis, prokaryotes, Fru-6P => UDP-GlcNAc (M00909)
- Adenine ribonucleotide degradation, AMP => Urate (M00958)
- Pyridoxal phosphate biosynthesis, R5P + glyceraldehyde-3P + glutamine => pyridoxal-P (M00916)
- UDP-MurNAc biosynthesis, Fru-6P => UDP-MurNAc (M00995)
- Ergothioneine biosynthesis, bacteria, histidine => ergothioneine (M01062)
- Ornithine-ammonia cycle (M00978)
- Galactofuranan biosynthesis, decaprenyl phosphate + UDP-GlcNAc (+ dTDP-Rha/UDP-Galf) => GL-5 (M00888)
- Mycolic acid biosynthesis, meromycolic acid + alpha-carboxyacyl-CoA + trehalose => TMM => TDM/mAGP/GMM (M00887)
- UDP-Galf biosynthesis, UDP-Glc => UDP-Galf (M01004)
- Methylcitrate cycle (M00982)
- GDP-Man biosynthesis, Fru-6P => GDP-Man (M01000)

Related pathways:
- Glycolysis / Gluconeogenesis; Citrate cycle (TCA cycle); Pentose phosphate pathway; Pentose and glucuronate interconversions; Fructose and mannose metabolism; Galactose metabolism; Ascorbate and aldarate metabolism; Fatty acid biosynthesis; Fatty acid degradation; Steroid biosynthesis; Secondary bile acid biosynthesis; Ubiquinone and other terpenoid-quinone biosynthesis; Oxidative phosphorylation; Arginine biosynthesis; Purine metabolism; Caffeine metabolism; Pyrimidine metabolism; Alanine, aspartate and glutamate metabolism; Glycine, serine and threonine metabolism; Monobactam biosynthesis; Cysteine and methionine metabolism; Valine, leucine and isoleucine degradation; Valine, leucine and isoleucine biosynthesis; Lysine biosynthesis; Lysine degradation; Arginine and proline metabolism; Carbapenem biosynthesis; Histidine metabolism; Tyrosine metabolism; Phenylalanine metabolism; Chlorocyclohexane and chlorobenzene degradation; Benzoate degradation; Fluorobenzoate degradation; Tryptophan metabolism; Phenylalanine, tyrosine and tryptophan biosynthesis; Novobiocin biosynthesis; Phenazine biosynthesis; beta-Alanine metabolism; Taurine and hypotaurine metabolism; Phosphonate and phosphinate metabolism; Selenocompound metabolism; Cyanoamino acid metabolism; D-Amino acid metabolism; Glutathione metabolism; Starch and sucrose metabolism; Other types of O-glycan biosynthesis; Mannose type O-glycan biosynthesis; Amino sugar and nucleotide sugar metabolism; Streptomycin biosynthesis; Polyketide sugar unit biosynthesis; Acarbose and validamycin biosynthesis; Lipopolysaccharide biosynthesis; O-Antigen nucleotide sugar biosynthesis; O-Antigen repeat unit biosynthesis; Exopolysaccharide biosynthesis; Peptidoglycan biosynthesis; Teichoic acid biosynthesis; Glycerolipid metabolism; Inositol phosphate metabolism; Glycerophospholipid metabolism; alpha-Linolenic acid metabolism; Sphingolipid metabolism; Pyruvate metabolism; Dioxin degradation; Xylene degradation; Toluene degradation; Polycyclic aromatic hydrocarbon degradation; Chloroalkane and chloroalkene degradation; Naphthalene degradation; Aminobenzoate degradation; Glyoxylate and dicarboxylate metabolism; Nitrotoluene degradation; Propanoate metabolism; Styrene degradation; Butanoate metabolism; C5-Branched dibasic acid metabolism; One carbon pool by folate; Methane metabolism; Carbon fixation by Calvin cycle; Other carbon fixation pathways; Thiamine metabolism; Riboflavin metabolism; Vitamin B6 metabolism; Nicotinate and nicotinamide metabolism; Pantothenate and CoA biosynthesis; Biotin metabolism; Lipoic acid metabolism; Folate biosynthesis; Atrazine degradation; Porphyrin metabolism; Terpenoid backbone biosynthesis; Limonene degradation; Carotenoid biosynthesis; Pinene, camphor and geraniol degradation; Nitrogen metabolism; Sulfur metabolism; Caprolactam degradation; Degradation of flavonoids; Steroid degradation; Biosynthesis of unsaturated fatty acids; Biosynthesis of siderophore group nonribosomal peptides; Biosynthesis of enediyne antibiotics
